PROPANOATE METABOLISM in an organism or community that the file does not name
Subsystem of reduced_model_S30 (LewisLabUCSD/iCHO3K), a genome-scale metabolic model of an organism or community that the file does not name. It holds 7 reactions and 13 genes.

- NAD+ + 3-hydroxypropanoate => H+ + NADH + malonate semialdehyde in the mitochondrion. 3-hydroxypropionate dehydrogenase (EC 1.1.1.59), no gene assigned.
- CoA + NAD+ + malonate semialdehyde => acetyl-coa + NADH + co2 in the mitochondrion. methylmalonate-semialdehyde dehydrogenase (malonic semialdehyde), mitochondrial (EC 1.2.1, 1.2.1.18, 1.2.1.27), encoded by Aldh6a1.
- NAD+ + 2 hydroxybutyrate c4h7o3 <=> H+ + NADH + 2-oxobutanoate in the cytosol. 2-Hydroxybutyrate:NAD+ oxidoreductase (EC 1.1.1.27), encoded by Ldha or Ldhb or Uevld or Ldhd or LOC100770821 or LOC100751672.
- atp c10h12n5o13p3 + CoA + propionate (n-c3:0) => phosphate + adp c10h12n5o10p2 + propanoyl-coa in the cytosol. acetate-CoA ligase (ADP-forming) (EC 6.2.1.13), encoded by Acss2.
- atp c10h12n5o13p3 + CoA + propionate (n-c3:0) => amp c10h12n5o7p + diphosphate + propanoyl-coa in the cytosol. acetyl-CoA synthase (propionate) (EC 6.2.1.17), encoded by Aacs or Acss2.
- H+ + acetoacetate => co2 + Acetone in the mitochondrion. Acetoacetate decarboxylation (irreversible), mitochondrial (EC 4.1.1.4), no gene assigned.
- FAD + propanoyl-coa => FADH2 + acryloyl-coa(4-) in the mitochondrion. Propanoyl-CoA:FAD 2,3-oxidoreductase, mitochondrial (EC 1.3.8.7), encoded by Acad8 or Acad9 or Acads or Acadsb.

Genes: Ldha, Ldhb, Uevld, Ldhd, LOC100770821, LOC100751672, Acss2, Aacs, Aldh6a1, Acad8, Acad9, Acads, Acadsb